Porphyrin and chlorophyll metabolism in an organism or community that the file does not name
Subsystem of iMA1267 (SBGlab/SBG_GEMs), a genome-scale metabolic model of an organism or community that the file does not name. It holds 6 reactions and 6 genes.
The model file names no subsystems; reactions are grouped by the subsystem or pathway that their identifiers have in BiGG, VMH, KEGG or MetaCyc, so a group may be only a fragment of its pathway.

1. cob I yrinic acid a c diamide adenosyltransferase, EC 2.5.1.17
   ATP + Cob I yrinate a c diamide + H => Adenosyl cobyrinate diamide + Inorganic triphosphate  (cytosol)
   Genes: ORM46810.1 [ORM46810_._1]

2. precorrin 3B C17 methyltransferase, EC 2.1.1.131
   S Adenosyl L methionine + Precorrin 3B => S Adenosyl L homocysteine + 3 H + Precorrin 4  (cytosol)
   Genes: ORM48595.1 [ORM48595_._1]

3. precorrin 4 C11 methyltransferase, EC 2.1.1.133
   S Adenosyl L methionine + Precorrin 4 => S Adenosyl L homocysteine + H + Precorrin 5  (cytosol)
   Genes: ORM45683.1 [ORM45683_._1]

4. precorrin 2 C20 methyltransferase, EC 2.1.1.130
   S Adenosyl L methionine + dihydrosirohydrochlorin => S Adenosyl L homocysteine + H + Precorrin 3 A  (cytosol)
   Genes: ORM48596.1 [ORM48596_._1]

5. precorrin 6A reductase, EC 1.3.1.54
   H + Nicotinamide adenine dinucleotide phosphate reduced + Precorrin 6A => Nicotinamide adenine dinucleotide phosphate + Precorrin 6B  (cytosol)
   Genes: ORM48601.1 [ORM48601_._1]

6. precorrin 6Y C5 15 methyltransferase decarboxylating, EC 2.1.1.132
   2 S Adenosyl L methionine + Precorrin 6B => 2 S Adenosyl L homocysteine + CO2 + 2 H + Precorrin 8  (cytosol)
   Genes: ORM48599.1 [ORM48599_._1]

Genes: ORM46810.1, ORM45683.1, ORM48595.1, ORM48596.1, ORM48601.1, ORM48599.1